One subsystem of AGORA2 Enterococcus faecalis B1874, a genome-scale metabolic model of Enterococcus faecalis B1874, version 2.01: 12 reactions and 6 genes.

- Glyceraldehyde 3-phosphate + H+ + Pyruvate => CO2 + 1-deoxy-D-xylulose 5-phosphate in the cytosol. 1-deoxy-D-xylulose 5-phosphate synthase (EC 4.1.3.37), no gene assigned.
- 1-deoxy-D-xylulose 5-phosphate + H+ + NADPH => 2-C-methyl-D-erythritol 4-phosphate + NADP+ in the cytosol. 1-deoxy-D-xylulose reductoisomerase (EC 1.1.1.267), no gene assigned.
- 2-C-methyl-D-erythritol 4-phosphate + CTP + H+ => 4-(cytidine 5-diphospho)-2-C-methyl-D-erythritol + Diphosphate in the cytosol. 2-C-methyl-D-erythritol 4-phosphate cytidylyltransferase (EC 2.7.7.60), encoded by S9O_RS14675.
- 4-(cytidine 5-diphospho)-2-C-methyl-D-erythritol + ATP => 2-phospho-4-(cytidine 5-diphospho)-2-C-methyl-D-erythritol + ADP + H+ in the cytosol. 4-(cytidine 5-diphospho)-2-C-methyl-D-erythritol kinase (EC 2.7.1.148), encoded by S9O_RS04485.
- 2-phospho-4-(cytidine 5-diphospho)-2-C-methyl-D-erythritol => 2-C-methyl-D-erythritol 2,4-cyclodiphosphate + CMP in the cytosol. 2-C-methyl-D-erythritol 2,4-cyclodiphosphate synthase (EC 4.6.1.12), encoded by S9O_RS04440.
- 2-C-methyl-D-erythritol 2,4-cyclodiphosphate + NADH => 1-hydroxy-2-methyl-2-(E)-butenyl 4-diphosphate + H2O + NAD+ in the cytosol. 2C-methyl-D-erythritol 2,4 cyclodiphosphate dehydratase (EC 1.17.7.1), no gene assigned.
- 1-hydroxy-2-methyl-2-(E)-butenyl 4-diphosphate + H+ + NADH => Dimethylallyl diphosphate + H2O + NAD+ in the cytosol. 1-hydroxy-2-methyl-2-(E)-butenyl 4-diphosphate reductase (dmpp) (EC 1.17.1.2), no gene assigned.
- 2-trans,6-trans,10-trans-geranylgeranyl diphosphate(3-) + Isopentenyl diphosphate => all-trans-Pentaprenyl diphosphate + Diphosphate in the cytosol. geranylgeranyltranstransferase (EC 2.5.1.81), encoded by (S9O_RS19670 or S9O_RS14095) or S9O_RS19665.
- Isopentenyl diphosphate + all-trans-Pentaprenyl diphosphate => all-trans-Hexaprenyl diphosphate + Diphosphate in the cytosol. trans-pentaprenyltranstransferase (EC 2.5.1.90), encoded by (S9O_RS14095 or S9O_RS19670) or S9O_RS19665.
- all-trans-Hexaprenyl diphosphate + Isopentenyl diphosphate => all-trans-Heptaprenyl diphosphate + Diphosphate in the cytosol. trans-hexaprenyltranstransferase (EC 2.5.1.30), encoded by (S9O_RS19670 or S9O_RS14095) and S9O_RS19665.
- all-trans-Heptaprenyl diphosphate + Isopentenyl diphosphate => all-trans-Octaprenyl diphosphate + Diphosphate in the cytosol. all-trans-Heptaprenyltransferase (EC 2.5.1.90), no gene assigned.
- Farnesyl diphosphate + 4 Isopentenyl diphosphate => all-trans-Heptaprenyl diphosphate + 4 Diphosphate in the cytosol. prenyl transferase (EC 2.5.1.30), no gene assigned.

Genes: S9O_RS04485, S9O_RS19670, S9O_RS14095, S9O_RS19665, S9O_RS04440, S9O_RS14675

Subsystem: Terpenoid backbone biosynthesis